Tryptophan metabolism in Staphylococcus aureus subsp aureus EMRSA16
Subsystem of AGORA2 Staphylococcus aureus subsp aureus EMRSA16, a genome-scale metabolic model of Staphylococcus aureus subsp aureus EMRSA16, version 2.01. It holds 9 reactions and 15 genes.

reaction | equation | compartment | EC | gene rule | PMID
Acetyl Coenzyme A C-Acetyltransferase | 2 Acetyl-CoA <-> Acetoacetyl-CoA + CoA | cytosol | 2.3.1.9 | (SIAG_RS07710 or SIAG_RS06005 or SIAG_RS06610) or (SIAG_RS07710 or SIAG_RS06610) | -
anthranilate synthase | chorismate + L-glutamine -> anthranilate + L-glutamate + H+ + Pyruvate | cytosol | 4.1.3.27 | 585154.3.1630_1.peg or 585154.3.1631_2.peg | -
anthranilate phosphoribosyltransferase | anthranilate + 5-Phospho-alpha-D-ribose 1-diphosphate -> Diphosphate + N-(5-Phospho-D-ribosyl)anthranilate | cytosol | 2.4.2.18 | 585154.3.1632_5.peg or 585154.3.1633_5.peg | -
phosphoribosylanthranilate isomerase | N-(5-Phospho-D-ribosyl)anthranilate <-> 1-(2-Carboxyphenylamino)-1-deoxy-D-ribulose 5-phosphate | cytosol | 5.3.1.24 | 585154.3.1635_6.peg | -
indole-3-glycerol-phosphate synthase | 1-(2-Carboxyphenylamino)-1-deoxy-D-ribulose 5-phosphate + H+ -> C-(3-Indolyl)-glycerol 3-phosphate + CO2 + H2O | cytosol | 4.1.1.48 | 585154.3.1634_9.peg | -
tryptophan synthase (indoleglycerol phosphate) | C-(3-Indolyl)-glycerol 3-phosphate + L-serine -> Glyceraldehyde 3-phosphate + H2O + L-tryptophan | cytosol | 4.2.1.20 | 585154.3.1636_11.peg or 585154.3.1637_10.peg | -
(1S,2R)-1-C-(indol-3-yl)glycerol 3-phosphate | C-(3-Indolyl)-glycerol 3-phosphate <-> Glyceraldehyde 3-phosphate + Indole | cytosol | 4.2.1.20 | SIAG_RS11410 and SIAG_RS11415 | -
tryptophan synthase (indole) | Indole + L-serine -> H2O + L-tryptophan | cytosol | 4.2.1.122, 4.2.1.20 | SIAG_RS11415 and SIAG_RS11410 | -
anthranilate synthase 2 | chorismate + Ammonium -> anthranilate + H2O + H+ + Pyruvate | cytosol | 4.1.3.27 | SIAG_RS11390 and SIAG_RS11395 | -